Reactions with no subsystem in an organism or community that the file does not name (part 3 of 3)
Subsystem of Pseudomonas_E_sp_S36_bc31_testmultiplegenomes (TheMEMOLab/SalmonMicrobialGenomeAtlas_SMGA), a genome-scale metabolic model of an organism or community that the file does not name. It holds 348 reactions and 275 genes.

reaction | equation | compartment | EC | gene rule | PMID
L phenylalanine tetrahydrobiopterin oxygen oxidoreductase4 hydroxylating | O2 + L-Phenylalanine + Tetrahydrobiopterin → L-Tyrosine + Tetrahydrobiopterin-4a-carbinolamine | cytosol | 1.14.16.1 | Pseudomonas_E_sp._S36_bc31__testmultiplegenomes.RAST.CDS.2548 | -
4a hydroxytetrahydrobiopterin hydro lyase | Tetrahydrobiopterin-4a-carbinolamine ⇌ H2O + 6,7-Dihydrobiopterin | cytosol | 4.2.1.96 | Pseudomonas_E_sp._S36_bc31__testmultiplegenomes.RAST.CDS.2549 | -
L methionine thioredoxin disulfide S oxidoreductase L methionine R S oxide forming | H2O + L-Methionine + Oxidized thioredoxin ⇌ Reduced thioredoxin + L-methionine-R-sulfoxide | cytosol | 1.8.4.14 | Pseudomonas_E_sp._S36_bc31__testmultiplegenomes.RAST.CDS.6178 | -
AMP sulfite thioredoxin disulfide oxidoreductaseadenosine 5 phosphosulfate forming | Adenosine 5'-phosphosulfate + Reduced thioredoxin → H+ + AMP + Sulfite + Oxidized thioredoxin | cytosol | 1.8.4.10 | Pseudomonas_E_sp._S36_bc31__testmultiplegenomes.RAST.CDS.2255 | -
phosphoadenylyl sulfate reductase glutaredoxin | 3'-Phosphoadenylyl sulfate + grxr ⇌ H+ + Adenosine 3',5'-bisphosphate + Sulfite + grxo | cytosol | 1.8.4.8 | Pseudomonas_E_sp._S36_bc31__testmultiplegenomes.RAST.CDS.3807 | -
ribonucleoside diphosphate reductase GDP glutaredoxin | GDP + grxr ⇌ H2O + DGDP + grxo | cytosol | - | Pseudomonas_E_sp._S36_bc31__testmultiplegenomes.RAST.CDS.3807 | -
ribonucleoside diphosphate reductase UDP glutaredoxin | UDP + grxr ⇌ H2O + DUDP + grxo | cytosol | - | Pseudomonas_E_sp._S36_bc31__testmultiplegenomes.RAST.CDS.3807 | -
Adenosine 3 5 bisphosphate 3 phosphohydrolase | H2O + Adenosine 3',5'-bisphosphate → Phosphate + AMP | cytosol | 3.1.3.7 | Pseudomonas_E_sp._S36_bc31__testmultiplegenomes.RAST.CDS.3856 | -
peptide methionine thioredoxin disulfide S oxidoreductase | H2O + Oxidized thioredoxin + peptmet_L ⇌ Reduced thioredoxin + peptmetox_L | cytosol | 1.8.4.12 | Pseudomonas_E_sp._S36_bc31__testmultiplegenomes.RAST.CDS.6172 or Pseudomonas_E_sp._S36_bc31__testmultiplegenomes.RAST.CDS.5351 | -
O3 acetyl L serine thiosulfate 2 amino 2 carboxyethyltransferase reducing L cysteine forming | O-Acetyl-L-serine + Thiosulfate + Reduced thioredoxin → H+ + Acetate + L-Cysteine + Sulfite + Oxidized thioredoxin | cytosol | 2.5.1.47, 2.5.1.49 | Pseudomonas_E_sp._S36_bc31__testmultiplegenomes.RAST.CDS.2653 | -
hydrogen peroxide reductase thioredoxin | Hydrogen peroxide + Reduced thioredoxin → 2 H2O + Oxidized thioredoxin | cytosol | 1.11.1.- | Pseudomonas_E_sp._S36_bc31__testmultiplegenomes.RAST.CDS.2700 | -
hydrogen ferredoxin oxidoreductase | 2 H+ + 2 Reduced ferredoxin ⇌ Hydrogen + 2 Oxidized ferredoxin | cytosol | 1.12.7.2, 1.12.99.- | Pseudomonas_E_sp._S36_bc31__testmultiplegenomes.RAST.CDS.4320 or Pseudomonas_E_sp._S36_bc31__testmultiplegenomes.RAST.CDS.1282 or Pseudomonas_E_sp._S36_bc31__testmultiplegenomes.RAST.CDS.3329 or Pseudomonas_E_sp._S36_bc31__testmultiplegenomes.RAST.CDS.3330 | -
Ferredoxin NADP plus oxidoreductase | H+ + NADP+ + Reduced ferredoxin → NADPH + Oxidized ferredoxin | cytosol | 1.18.1.2 | Pseudomonas_E_sp._S36_bc31__testmultiplegenomes.RAST.CDS.5081 or Pseudomonas_E_sp._S36_bc31__testmultiplegenomes.RAST.CDS.2892 | -
protein dithiol NADP plus oxidoreductase | NADP+ + prodthl ⇌ H+ + NADPH + prodslfd | cytosol | 1.8.1.8 | Pseudomonas_E_sp._S36_bc31__testmultiplegenomes.RAST.CDS.6 | -
GcpE protein nuclear gene for chloroplast product | 2-C-methyl-D-erythritol 2,4-cyclodiphosphate + prodthl → H2O + 1-hydroxy-2-methyl-2-(E)-butenyl 4-diphosphate + prodslfd | cytosol | 1.17.4.3 | unknown gene | -
3 hydroxyacyl acyl carrier protein dehydratase n C12 1 | (R)-3-hydroxy-cis-dodec-5-enoyl-[acyl-carrier protein] ⇌ H2O + Trans-3-cis-5-dodecenoyl-[acyl-carrier protein] | cytosol | 4.2.1.61 | Pseudomonas_E_sp._S36_bc31__testmultiplegenomes.RAST.CDS.5961 or Pseudomonas_E_sp._S36_bc31__testmultiplegenomes.RAST.CDS.2960 | -
3 hydroxyacyl acyl carrier protein dehydratase n C14 1 | (R)-3-hydroxy-cis-myristol-7-eoyl-[acyl-carrier protein] ⇌ H2O + Trans-3-cis-7-myristoleoyl-[acyl-carrier protein] | cytosol | 4.2.1.61 | Pseudomonas_E_sp._S36_bc31__testmultiplegenomes.RAST.CDS.2960 or Pseudomonas_E_sp._S36_bc31__testmultiplegenomes.RAST.CDS.5961 | -
3 hydroxyacyl acyl carrier protein dehydratase n C16 1 | (R)-3-hydroxy-cis-palm-9-eoyl-[acyl-carrier protein] ⇌ H2O + Trans-3-cis-9-palmitoleoyl-[acyl-carrier protein] | cytosol | 4.2.1.61 | Pseudomonas_E_sp._S36_bc31__testmultiplegenomes.RAST.CDS.5961 | -
3 hydroxyacyl acyl carrier protein dehydratase n C18 1 | (R)-3-hydroxy-cis-vacc-11-enoyl-[acyl-carrier protein] ⇌ H2O + Trans-3-cis-11-vacceoyl-[acyl-carrier protein] | cytosol | 4.2.1.61 | Pseudomonas_E_sp._S36_bc31__testmultiplegenomes.RAST.CDS.5961 | -
3 hydroxyacyl acyl carrier protein dehydratase n C4 0 | (3R)-3-Hydroxyacyl-[acyl-carrier protein] ⇌ H2O + But-2-enoyl-[acyl-carrier protein] | cytosol | 4.2.1.58 | Pseudomonas_E_sp._S36_bc31__testmultiplegenomes.RAST.CDS.5961 | -
N Acetyl D glucosamineanhydrousN Acetylmuramyl tripeptide amidase periplasm | H2O + N-Acetyl-D-glucosamine(anhydrous)N-Acetylmuramyl-tripeptide ⇌ L-alanine-D-glutamate-meso-2,6-diaminoheptanedioate + N-Acetyl-D-glucosamine(anhydrous)N-Acetylmuramic acid | cytosol | - | (Pseudomonas_E_sp._S36_bc31__testmultiplegenomes.RAST.CDS.4087 or Pseudomonas_E_sp._S36_bc31__testmultiplegenomes.RAST.CDS.3305) or (Pseudomonas_E_sp._S36_bc31__testmultiplegenomes.RAST.CDS.4087 or Pseudomonas_E_sp._S36_bc31__testmultiplegenomes.RAST.CDS.3592 or Pseudomonas_E_sp._S36_bc31__testmultiplegenomes.RAST.CDS.4279) | -
anhydrous N Acetylmuramyl tripeptide amidase | H2O + 1,6-anhydrous-N-Acetylmuramyl-tripeptide ⇌ L-alanine-D-glutamate-meso-2,6-diaminoheptanedioate + 1,6-anhydrous-N-Acetylmuramate | cytosol | - | (Pseudomonas_E_sp._S36_bc31__testmultiplegenomes.RAST.CDS.4087 or Pseudomonas_E_sp._S36_bc31__testmultiplegenomes.RAST.CDS.3305) or (Pseudomonas_E_sp._S36_bc31__testmultiplegenomes.RAST.CDS.3592 or Pseudomonas_E_sp._S36_bc31__testmultiplegenomes.RAST.CDS.4279 or Pseudomonas_E_sp._S36_bc31__testmultiplegenomes.RAST.CDS.4087) | -
anhydrous N Acetylmuramyl tetrapeptide amidase | H2O + 1,6-anhydrous-N-Acetylmuramyl-tetrapeptide ⇌ 1,6-anhydrous-N-Acetylmuramate + L-alanine-D-glutamate-meso-2,6-diaminoheptanedioate-D-alanine | cytosol | - | (Pseudomonas_E_sp._S36_bc31__testmultiplegenomes.RAST.CDS.3305 or Pseudomonas_E_sp._S36_bc31__testmultiplegenomes.RAST.CDS.4087) or (Pseudomonas_E_sp._S36_bc31__testmultiplegenomes.RAST.CDS.4087 or Pseudomonas_E_sp._S36_bc31__testmultiplegenomes.RAST.CDS.3592 or Pseudomonas_E_sp._S36_bc31__testmultiplegenomes.RAST.CDS.4279) | -
UDP N acetylmuramate L alanyl gamma D glutamyl meso diaminopimelate D alanine ligase | ATP + UDP-N-acetylmuramate + L-alanine-D-glutamate-meso-2,6-diaminoheptanedioate-D-alanine → H+ + ADP + Phosphate + UDP-N-acetylmuramoyl-L-alanyl-D-gamma-glutamyl-meso-2,6-diaminopimelate-D-alanine | cytosol | - | Pseudomonas_E_sp._S36_bc31__testmultiplegenomes.RAST.CDS.4978 | -
UDP N acetylmuramoyl L alanyl D gamma glutamyl meso 2 6 diaminopimelate D alanine L D carboxypeptidase | H2O + UDP-N-acetylmuramoyl-L-alanyl-D-gamma-glutamyl-meso-2,6-diaminopimelate-D-alanine ⇌ D-Alanine + UDP-N-acetylmuramoyl-L-alanyl-D-gamma-glutamyl-meso-2,6-diaminopimelate | cytosol | - | Pseudomonas_E_sp._S36_bc31__testmultiplegenomes.RAST.CDS.5002 | -
murein D D carboxypeptidase murein5px4p periplasm | H2O + Two disacharide linked murein units, pentapeptide crosslinked tetrapeptide (A2pm->D-ala) (middle of chain) ⇌ D-Alanine + Two disacharide linked murein units, tetrapeptide corsslinked tetrapeptide (A2pm->D-ala) (middle of chain) | cytosol | 3.4.16.4 | Pseudomonas_E_sp._S36_bc31__testmultiplegenomes.RAST.CDS.4998 or Pseudomonas_E_sp._S36_bc31__testmultiplegenomes.RAST.CDS.2218 | -
murein D D carboxypeptidase murein5p4p periplasm | H2O + Two linked disacharide pentapeptide and tetrapeptide murein units (uncrosslinked, middle of chain) ⇌ D-Alanine + Two linked disacharide tetrapeptide murein units (uncrosslinked, middle of chain) | cytosol | 3.4.16.4 | Pseudomonas_E_sp._S36_bc31__testmultiplegenomes.RAST.CDS.2218 or Pseudomonas_E_sp._S36_bc31__testmultiplegenomes.RAST.CDS.4998 | -
1 6 anhydrous N Acetylmuramate kinase | ATP + H2O + 1,6-anhydrous-N-Acetylmuramate → ADP + N-acetylmuramate 6-phosphate | cytosol | - | Pseudomonas_E_sp._S36_bc31__testmultiplegenomes.RAST.CDS.4861 | -
Amylomaltase maltohexaose | Maltose + Maltohexaose ⇌ D-Glucose + Maltoheptaose | cytosol | 2.4.1.25 | Pseudomonas_E_sp._S36_bc31__testmultiplegenomes.RAST.CDS.1317 | -
4 amino 2 methyl 5 phosphomethylpyrimidine synthetase | H2O + NAD+ + 5-amino-1-(5-phospho-D-ribosyl)imidazole ⇌ 4 H+ + NADH + 2 Formate + 4-Amino-2-methyl-5-phosphomethylpyrimidine | cytosol | - | Pseudomonas_E_sp._S36_bc31__testmultiplegenomes.RAST.CDS.3623 | -
P1 P5 bis5 adenosylpentaphosphate nucleotidohydrolase ATP forming | H2O + P1,P5-Bis(5'-adenosyl) pentaphosphate ⇌ ATP + ADP | cytosol | 3.6.1.61 | Pseudomonas_E_sp._S36_bc31__testmultiplegenomes.RAST.CDS.4824 | -
arsenate reductase | H+ + 2 Reduced glutathione + Arsenate ⇌ H2O + Oxidized glutathione + Arsenite | cytosol | - | Pseudomonas_E_sp._S36_bc31__testmultiplegenomes.RAST.CDS.5920 | -
diacylglycerol kinase n C12 0 | ATP + 1,2-Diacyl-sn-glycerol (didodecanoyl, n-C12:0) → ADP + 1,2-didodecanoyl-sn-glycerol 3-phosphate | cytosol | 2.7.1.107 | Pseudomonas_E_sp._S36_bc31__testmultiplegenomes.RAST.CDS.2894 | -
CDP diacylglycerol synthetase n C12 0 | CTP + 1,2-didodecanoyl-sn-glycerol 3-phosphate → H+ + Diphosphate + CDP-1,2-didodecanoylglycerol | cytosol | 2.7.7.41 | Pseudomonas_E_sp._S36_bc31__testmultiplegenomes.RAST.CDS.2967 | -
diacylglycerol kinase n C14 0 | ATP + 1,2-Diacyl-sn-glycerol (ditetradecanoyl, n-C14:0) → ADP + 1,2-ditetradecanoyl-sn-glycerol 3-phosphate | cytosol | 2.7.1.107 | Pseudomonas_E_sp._S36_bc31__testmultiplegenomes.RAST.CDS.2894 | -
diacylglycerol kinase n C14 1 | ATP + 1,2-Diacyl-sn-glycerol (ditetradec-7-enoyl, n-C14:1) → ADP + 1,2-ditetradec-7-enoyl-sn-glycerol 3-phosphate | cytosol | 2.7.1.107 | Pseudomonas_E_sp._S36_bc31__testmultiplegenomes.RAST.CDS.2894 | -
CDP diacylglycerol synthetase n C14 1 | CTP + 1,2-ditetradec-7-enoyl-sn-glycerol 3-phosphate → H+ + Diphosphate + CDP-1,2-ditetradec-7-enoylglycerol | cytosol | 2.7.7.41 | Pseudomonas_E_sp._S36_bc31__testmultiplegenomes.RAST.CDS.2967 | -
diacylglycerol kinase n C16 0 | ATP + 1,2-Diacyl-sn-glycerol (dihexadecanoyl, n-C16:0) → ADP + 1,2-dihexadecanoyl-sn-glycerol 3-phosphate | cytosol | 2.7.1.107 | Pseudomonas_E_sp._S36_bc31__testmultiplegenomes.RAST.CDS.2894 | -
CDP diacylglycerol synthetase n C16 0 | CTP + 1,2-dihexadecanoyl-sn-glycerol 3-phosphate → H+ + Diphosphate + CDP-1,2-dihexadecanoylglycerol | cytosol | 2.7.7.41 | Pseudomonas_E_sp._S36_bc31__testmultiplegenomes.RAST.CDS.2967 | -
diacylglycerol kinase n C16 1 | ATP + 1,2-Diacyl-sn-glycerol (dihexadec-9-enoyl, n-C16:1) → ADP + 1,2-dihexadec-9-enoyl-sn-glycerol 3-phosphate | cytosol | 2.7.1.107 | Pseudomonas_E_sp._S36_bc31__testmultiplegenomes.RAST.CDS.2894 | -
CDP diacylglycerol synthetase n C16 1 | CTP + 1,2-dihexadec-9-enoyl-sn-glycerol 3-phosphate → H+ + Diphosphate + CDP-1,2-dihexadec-9-enoylglycerol | cytosol | 2.7.7.41 | Pseudomonas_E_sp._S36_bc31__testmultiplegenomes.RAST.CDS.2967 | -
diacylglycerol kinase n C18 0 | ATP + 1,2-Diacyl-sn-glycerol (dioctadecanoyl, n-C18:0) → ADP + 1,2-dioctadecanoyl-sn-glycerol 3-phosphate | cytosol | 2.7.1.107 | Pseudomonas_E_sp._S36_bc31__testmultiplegenomes.RAST.CDS.2894 | -
RXN0 382c | ATP + 1-deoxy-D-xylulose → H+ + ADP + 1-deoxy-D-xylulose 5-phosphate | cytosol | 2.7.1.- | Pseudomonas_E_sp._S36_bc31__testmultiplegenomes.RAST.CDS.944 | -
fatty acid CoA thioesterase tetradecenoate | H2O + Tetradecenoyl-CoA;(2E)-Tetradecenoyl-CoA → 2 H+ + CoA + Tetradecenoate (n-C14:1) | cytosol | - | Pseudomonas_E_sp._S36_bc31__testmultiplegenomes.RAST.CDS.5050 | -
RXN 13418c | O2 + Reduced FMN + Isethionic acid → H2O + H+ + FMN + Sulfite + Glycolaldehyde | cytosol | 1.14.14.5 | Pseudomonas_E_sp._S36_bc31__testmultiplegenomes.RAST.CDS.4536 or Pseudomonas_E_sp._S36_bc31__testmultiplegenomes.RAST.CDS.2398 | -
FMNH2 dependent monooxygenase ethanesulfonate | O2 + Reduced FMN + Ethanesulfonate → H2O + H+ + FMN + Acetaldehyde + Sulfite | cytosol | - | Pseudomonas_E_sp._S36_bc31__testmultiplegenomes.RAST.CDS.4536 or Pseudomonas_E_sp._S36_bc31__testmultiplegenomes.RAST.CDS.2398 | -
FMNH2 dependent monooxygenase butanesulfonate | O2 + Reduced FMN + Butanesulfonate → H2O + H+ + FMN + Sulfite + Butanal | cytosol | 1.14.14.5 | Pseudomonas_E_sp._S36_bc31__testmultiplegenomes.RAST.CDS.4536 or Pseudomonas_E_sp._S36_bc31__testmultiplegenomes.RAST.CDS.2398 | -
FMNH2 dependent monooxygenase sulfoacetate | O2 + Reduced FMN + Sulfoacetate → H2O + H+ + Glyoxylate + FMN + Sulfite | cytosol | - | Pseudomonas_E_sp._S36_bc31__testmultiplegenomes.RAST.CDS.2398 or Pseudomonas_E_sp._S36_bc31__testmultiplegenomes.RAST.CDS.4536 | -
enterobactin FeIII binding spontaneous | Enterochelin + Iron (Fe3+) → Fe-enterobactin | extracellular space | - | unknown gene | -
Glycolate oxidase | Glycolate + Ubiquinone-8 → Glyoxylate + Ubiquinol-8 | cytosol | - | Pseudomonas_E_sp._S36_bc31__testmultiplegenomes.RAST.CDS.1871 and Pseudomonas_E_sp._S36_bc31__testmultiplegenomes.RAST.CDS.1873 and Pseudomonas_E_sp._S36_bc31__testmultiplegenomes.RAST.CDS.1872 | -
Gp4G hydrolase | H2O + gppppg ⇌ 2 GDP | cytosol | - | Pseudomonas_E_sp._S36_bc31__testmultiplegenomes.RAST.CDS.4824 | -
LPS heptose kinase I LPS core synthesis | ATP + Heptosyl-heptosyl-kdo2-lipidA → 4 H+ + ADP + Phospho-heptosyl-heptosyl-kdo2-lipidA | cytosol | - | Pseudomonas_E_sp._S36_bc31__testmultiplegenomes.RAST.CDS.3648 | -
heptosyltransferase III LPS core synthesis | ADP-L-glycero-D-manno-heptose + Phospho-heptosyl-heptosyl-kdo2-lipidA → ADP + Heptosyl-phospho-heptosyl-heptosyl-kdo2-lipidA | cytosol | - | unknown gene | -
LPS heptose kinase II LPS core synthesis | ATP + Heptosyl-phospho-heptosyl-heptosyl-kdo2-lipidA → H+ + ADP + Phospho-heptosyl-phospho-heptosyl-heptosyl-kdo2-lipidA | cytosol | - | unknown gene | -
3 deoxy D manno octulosonic acid transferase III LPS core biosynthesis | CMP-3-deoxy-D-manno-octulosonate + Phospho-heptosyl-phospho-heptosyl-heptosyl-kdo2-lipidA → H+ + CMP + Kdo-phospho-heptosyl-phospho-heptosyl-heptosyl-kdo2-lipidA | cytosol | - | unknown gene | -
rhamnosyltransferase I LPS core biosynthesis | 4 H+ + DTDP-L-rhamnose + Kdo-phospho-heptosyl-phospho-heptosyl-heptosyl-kdo2-lipidA → DTDP + Inner core oligosaccharide lipid A (E coli) | cytosol | - | unknown gene | -
glucosyltransferase I LPS core synthesis | UDPglucose + Inner core oligosaccharide lipid A (E coli) → 4 H+ + UDP + Glucosyl-inner core oligosaccharide lipid A | cytosol | - | unknown gene | -
galactosyltransferase I LPS core synthesis | UDPglucose + Glucosyl-inner core oligosaccharide lipid A → UDP + Galactosyl-glucosyl-inner core oligosaccharide lipid A | cytosol | - | unknown gene | -
glucosyltransferase II LPS core synthesis | UDPglucose + Galactosyl-glucosyl-inner core oligosaccharide lipid A → UDP + Glucosyl-galactosyl-glucosyl-inner core oligosaccharide lipid A | cytosol | - | unknown gene | -
glucosyltransferase III LPS core synthesis | UDPglucose + Glucosyl-galactosyl-glucosyl-inner core oligosaccharide lipid A → UDP + Glucosyl-glucosyl-galactosyl-glucosyl-inner core oligosaccharide lipid A | cytosol | - | unknown gene | -
heptosyltransferase IV LPS core synthesis | ADP-L-glycero-D-manno-heptose + Glucosyl-glucosyl-galactosyl-glucosyl-inner core oligosaccharide lipid A → ADP + Core oligosaccharide lipid A | cytosol | - | unknown gene | -
Lysophospholipase L2 2 acylglycerophosphotidate n C14 1 | H2O + 2-tetradec-7-enoyl-sn-glycerol 3-phosphate → 2 H+ + Glycerol 3-phosphate + Tetradecenoate (n-C14:1) | cytosol | 3.1.1.5 | Pseudomonas_E_sp._S36_bc31__testmultiplegenomes.RAST.CDS.5697 or Pseudomonas_E_sp._S36_bc31__testmultiplegenomes.RAST.CDS.4554 | -
Lysophospholipase L2 2 acylglycerophosphoethanolamine n C14 1 | H2O + 2-Acyl-sn-glycero-3-phosphoethanolamine (n-C14:1) → H+ + Sn-Glycero-3-phosphoethanolamine + Tetradecenoate (n-C14:1) | cytosol | 3.1.1.5 | Pseudomonas_E_sp._S36_bc31__testmultiplegenomes.RAST.CDS.4554 or Pseudomonas_E_sp._S36_bc31__testmultiplegenomes.RAST.CDS.5697 | -
Lysophospholipase L2 2 acylglycerophosphoglycerol n C14 1 | H2O + 2-Acyl-sn-glycero-3-phosphoglycerol (n-C14:1) → H+ + Tetradecenoate (n-C14:1) + Glycerophosphoglycerol | cytosol | 3.1.1.5 | Pseudomonas_E_sp._S36_bc31__testmultiplegenomes.RAST.CDS.5697 or Pseudomonas_E_sp._S36_bc31__testmultiplegenomes.RAST.CDS.4554 | -
murein D D endopeptidase murein4px4px4p periplasm | H2O + Three disacharide linked murein units (tetrapeptide crosslinked tetrapeptide (A2pm->D-ala) & tetrapeptide corsslinked tetrapeptide (A2pm->D-ala)) (middle of chain) ⇌ Three disacharide linked murein units (tetrapeptide crosslinked tetrapeptide (A2pm->D-ala), one uncrosslinked tetrapaptide) (middle of chain) | cytosol | - | Pseudomonas_E_sp._S36_bc31__testmultiplegenomes.RAST.CDS.2218 or Pseudomonas_E_sp._S36_bc31__testmultiplegenomes.RAST.CDS.4998 | -
Maltodextrin phosphorylase maltohexaose | Phosphate + Maltohexaose ⇌ D-Glucose 1-phosphate + Maltopentaose | cytosol | - | Pseudomonas_E_sp._S36_bc31__testmultiplegenomes.RAST.CDS.3794 | -
Maltodextrin phosphorylase maltopentaose | Phosphate + Maltopentaose ⇌ D-Glucose 1-phosphate + Maltotetraose | cytosol | - | Pseudomonas_E_sp._S36_bc31__testmultiplegenomes.RAST.CDS.3794 | -
RXN0 5107c | H2O + DTTP → 2 H+ + Diphosphate + DTMP | cytosol | 3.6.1.- | Pseudomonas_E_sp._S36_bc31__testmultiplegenomes.RAST.CDS.5955 | -
polyphosphate kinase | ATP + Phosphate ⇌ ADP + Diphosphate | cytosol | 2.7.4.1 | Pseudomonas_E_sp._S36_bc31__testmultiplegenomes.RAST.CDS.4486 | -
Sulfate adenyltransferase | ATP + H2O + GTP + Sulfate → H+ + Phosphate + Diphosphate + GDP + Adenosine 5'-phosphosulfate | cytosol | - | Pseudomonas_E_sp._S36_bc31__testmultiplegenomes.RAST.CDS.3213 and Pseudomonas_E_sp._S36_bc31__testmultiplegenomes.RAST.CDS.3214 | -
Guanylate kinase | H+ + GMP + DATP ⇌ GDP + DADP | cytosol | - | Pseudomonas_E_sp._S36_bc31__testmultiplegenomes.RAST.CDS.4385 | -
NAD kinase dTTP | NAD+ + DTTP → H+ + NADP+ + DTDP | cytosol | 2.7.1.23 | Pseudomonas_E_sp._S36_bc31__testmultiplegenomes.RAST.CDS.675 or Pseudomonas_E_sp._S36_bc31__testmultiplegenomes.RAST.CDS.676 | -
succinate dehyrdogenase | FADH2 + Ubiquinone-8 → H+ + FAD + Ubiquinol-8 | cytosol | - | Pseudomonas_E_sp._S36_bc31__testmultiplegenomes.RAST.CDS.2432 or Pseudomonas_E_sp._S36_bc31__testmultiplegenomes.RAST.CDS.2431 | -
isoheptadecanoyl Diacylglycerol kinase | ATP + 12dihdglyc ⇌ ADP + pai17 | cytosol | 2.7.1.107 | Pseudomonas_E_sp._S36_bc31__testmultiplegenomes.RAST.CDS.2894 | -
isoheptadecanoyl phosphatidate cytidylyltransferase | CTP + pai17 → H+ + Diphosphate + cdpdihpdecg | cytosol | 2.7.7.41 | Pseudomonas_E_sp._S36_bc31__testmultiplegenomes.RAST.CDS.2967 | -
anteisoheptadecanoyl Diacylglycerol kinase | ATP + 12daihdglyc ⇌ ADP + paai17 | cytosol | 2.7.1.107 | Pseudomonas_E_sp._S36_bc31__testmultiplegenomes.RAST.CDS.2894 | -
anteisoheptadecanoyl phosphatidate cytidylyltransferase | CTP + paai17 → H+ + Diphosphate + cdpdaihpdecg | cytosol | 2.7.7.41 | Pseudomonas_E_sp._S36_bc31__testmultiplegenomes.RAST.CDS.2967 | -
isotetradecanoyl Diacylglycerol kinase | ATP + 12ditdglyc ⇌ ADP + pai14 | cytosol | 2.7.1.107 | Pseudomonas_E_sp._S36_bc31__testmultiplegenomes.RAST.CDS.2894 | -
isotetradecanoyl phosphatidate cytidylyltransferase | CTP + pai14 → H+ + Diphosphate + cdpditdecg | cytosol | 2.7.7.41 | Pseudomonas_E_sp._S36_bc31__testmultiplegenomes.RAST.CDS.2967 | -
isopentadecanoyl Diacylglycerol kinase | ATP + 12dipdglyc ⇌ ADP + pai15 | cytosol | 2.7.1.107 | Pseudomonas_E_sp._S36_bc31__testmultiplegenomes.RAST.CDS.2894 | -
isopentadecanoyl phosphatidate cytidylyltransferase | CTP + pai15 → H+ + Diphosphate + cdpdipdecg | cytosol | 2.7.7.41 | Pseudomonas_E_sp._S36_bc31__testmultiplegenomes.RAST.CDS.2967 | -
anteisopentadecanoyl Diacylglycerol kinase | ATP + 12daipdglyc ⇌ ADP + paai15 | cytosol | 2.7.1.107 | Pseudomonas_E_sp._S36_bc31__testmultiplegenomes.RAST.CDS.2894 | -
anteisopentadecanoyl phosphatidate cytidylyltransferase | CTP + paai15 → H+ + Diphosphate + cdpdaipdecg | cytosol | 2.7.7.41 | Pseudomonas_E_sp._S36_bc31__testmultiplegenomes.RAST.CDS.2967 | -
isohexadecanoyl Diacylglycerol kinase | ATP + 12dixdglyc → ADP + pai16 | cytosol | 2.7.1.107 | Pseudomonas_E_sp._S36_bc31__testmultiplegenomes.RAST.CDS.2894 | -
isohexadecanoyl phosphatidate cytidylyltransferase | CTP + pai16 → H+ + Diphosphate + cdpdihdecg | cytosol | 2.7.7.41 | Pseudomonas_E_sp._S36_bc31__testmultiplegenomes.RAST.CDS.2967 | -
palmitoyl lipoteichoic acid synthesis n24 linked N acetylglucosamine substituted | 24 UDP-N-acetyl-D-glucosamine + palmtca1 ⇌ 24 UDP + palmtcaacgam | cytosol | 2.7.8.- | Pseudomonas_E_sp._S36_bc31__testmultiplegenomes.RAST.CDS.6146 | -
myristoyl lipoteichoic acid synthesis n24 linked N acetylglucosamine substituted | 24 UDP-N-acetyl-D-glucosamine + myrstca1 ⇌ 24 UDP + myrstcaacgam | cytosol | 2.7.8.- | Pseudomonas_E_sp._S36_bc31__testmultiplegenomes.RAST.CDS.6146 | -
stearoyl lipoteichoic acid synthesis n24 linked N acetylglucosamine substituted | 24 UDP-N-acetyl-D-glucosamine + sttca1 ⇌ 24 UDP + sttcaacgam | cytosol | 2.7.8.- | Pseudomonas_E_sp._S36_bc31__testmultiplegenomes.RAST.CDS.6146 | -
isotetradecanoyl lipoteichoic acid synthesis n24 linked N acetylglucosamine substituted | 24 UDP-N-acetyl-D-glucosamine + i14tca1 ⇌ 24 UDP + i14tcaacgam | cytosol | 2.7.8.- | Pseudomonas_E_sp._S36_bc31__testmultiplegenomes.RAST.CDS.6146 | -
isopentadecanoyl lipoteichoic acid synthesis n24 linked N acetylglucosamine substituted | 24 UDP-N-acetyl-D-glucosamine + i15tca1 ⇌ 24 UDP + i15tcaacgam | cytosol | 2.7.8.- | Pseudomonas_E_sp._S36_bc31__testmultiplegenomes.RAST.CDS.6146 | -
anteisopentadecanoyl lipoteichoic acid synthesis n24 linked N acetylglucosamine substituted | 24 UDP-N-acetyl-D-glucosamine + ai15tca1 ⇌ 24 UDP + ai15tcaacgam | cytosol | 2.7.8.- | Pseudomonas_E_sp._S36_bc31__testmultiplegenomes.RAST.CDS.6146 | -
isohexadecanoyl lipoteichoic acid synthesis n24 linked N acetylglucosamine substituted | 24 UDP-N-acetyl-D-glucosamine + i16tca1 ⇌ 24 UDP + i16tcaacgam | cytosol | 2.7.8.- | Pseudomonas_E_sp._S36_bc31__testmultiplegenomes.RAST.CDS.6146 | -
2 succinyl 6 hydroxy 2 4 cyclohexadiene 1 carboxylate synthase | Succinic semialdehyde + Isochorismate → Pyruvate + 2-Succinyl-6-hydroxy-2,4-cyclohexadiene-1-carboxylate | cytosol | - | unknown gene | -
4 phosphonooxythreonine NAD oxidoreductase | NAD+ + O-Phospho-4-hydroxy-L-threonine → CO2 + NADH + 3a2opp | cytosol | 1.1.1.262 | Pseudomonas_E_sp._S36_bc31__testmultiplegenomes.RAST.CDS.4827 | -
Methyltransferase | S-Adenosyl-L-methionine + thglu → H+ + S-Adenosyl-L-homocysteine + 5mthglu | cytosol | 2.1.1.- | Pseudomonas_E_sp._S36_bc31__testmultiplegenomes.RAST.CDS.1658 | -
R05611 | Isopentenyl diphosphate + All-trans-Heptaprenyl diphosphate → H+ + Diphosphate + All-trans-Octaprenyl diphosphate | cytosol | 2.5.1.- | unknown gene | -
malonate carboxy lyase biotin independentbiotin dependent | H+ + Malonate; propanedioate → CO2 + Acetate | cytosol | 4.1.1.88, 4.1.1.89 | Pseudomonas_E_sp._S36_bc31__testmultiplegenomes.RAST.CDS.4636 or Pseudomonas_E_sp._S36_bc31__testmultiplegenomes.RAST.CDS.4633 or Pseudomonas_E_sp._S36_bc31__testmultiplegenomes.RAST.CDS.4635 or Pseudomonas_E_sp._S36_bc31__testmultiplegenomes.RAST.CDS.4637 | -
methionyl aminopeptidase | H2O + Glycylproline → Glycine + L-Proline | cytosol | - | (Pseudomonas_E_sp._S36_bc31__testmultiplegenomes.RAST.CDS.1646 or Pseudomonas_E_sp._S36_bc31__testmultiplegenomes.RAST.CDS.2973) or Pseudomonas_E_sp._S36_bc31__testmultiplegenomes.RAST.CDS.4390 or Pseudomonas_E_sp._S36_bc31__testmultiplegenomes.RAST.CDS.681 or Pseudomonas_E_sp._S36_bc31__testmultiplegenomes.RAST.CDS.3089 | -
proline oxidase | L-Proline + Ubiquinone-8 → H+ + 1-Pyrroline-5-carboxylate + Ubiquinol-8 | cytosol | 1.5.1.2 | Pseudomonas_E_sp._S36_bc31__testmultiplegenomes.RAST.CDS.3671 | -
RXN0 6979c | H2O + L alaninylleucine → L-Alanine + L-Leucine | cytosol | 3.4.13.18 | (Pseudomonas_E_sp._S36_bc31__testmultiplegenomes.RAST.CDS.1646 or Pseudomonas_E_sp._S36_bc31__testmultiplegenomes.RAST.CDS.2973) or Pseudomonas_E_sp._S36_bc31__testmultiplegenomes.RAST.CDS.4390 or Pseudomonas_E_sp._S36_bc31__testmultiplegenomes.RAST.CDS.681 or Pseudomonas_E_sp._S36_bc31__testmultiplegenomes.RAST.CDS.3089 | -
Protein biosynthesis | → proteinsynth | cytosol | - | (Pseudomonas_E_sp._S36_bc31__testmultiplegenomes.RAST.CDS.1999 and Pseudomonas_E_sp._S36_bc31__testmultiplegenomes.RAST.CDS.2002 and Pseudomonas_E_sp._S36_bc31__testmultiplegenomes.RAST.CDS.2001 and Pseudomonas_E_sp._S36_bc31__testmultiplegenomes.RAST.CDS.4407 and Pseudomonas_E_sp._S36_bc31__testmultiplegenomes.RAST.CDS.4882 and Pseudomonas_E_sp._S36_bc31__testmultiplegenomes.RAST.CDS.4888 and Pseudomonas_E_sp._S36_bc31__testmultiplegenomes.RAST.CDS.3575 and Pseudomonas_E_sp._S36_bc31__testmultiplegenomes.RAST.CDS.4908 and Pseudomonas_E_sp._S36_bc31__testmultiplegenomes.RAST.CDS.5292 and Pseudomonas_E_sp._S36_bc31__testmultiplegenomes.RAST.CDS.3257 and Pseudomonas_E_sp._S36_bc31__testmultiplegenomes.RAST.CDS.5118 and Pseudomonas_E_sp._S36_bc31__testmultiplegenomes.RAST.CDS.4889 and Pseudomonas_E_sp._S36_bc31__testmultiplegenomes.RAST.CDS.4881 and Pseudomonas_E_sp._S36_bc31__testmultiplegenomes.RAST.CDS.4886 and Pseudomonas_E_sp._S36_bc31__testmultiplegenomes.RAST.CDS.4894 and Pseudomonas_E_sp._S36_bc31__testmultiplegenomes.RAST.CDS.3314 and Pseudomonas_E_sp._S36_bc31__testmultiplegenomes.RAST.CDS.4895 and Pseudomonas_E_sp._S36_bc31__testmultiplegenomes.RAST.CDS.6020 and Pseudomonas_E_sp._S36_bc31__testmultiplegenomes.RAST.CDS.5532 and Pseudomonas_E_sp._S36_bc31__testmultiplegenomes.RAST.CDS.5121 and Pseudomonas_E_sp._S36_bc31__testmultiplegenomes.RAST.CDS.4897 and Pseudomonas_E_sp._S36_bc31__testmultiplegenomes.RAST.CDS.466 and Pseudomonas_E_sp._S36_bc31__testmultiplegenomes.RAST.CDS.4906 and Pseudomonas_E_sp._S36_bc31__testmultiplegenomes.RAST.CDS.4891 and Pseudomonas_E_sp._S36_bc31__testmultiplegenomes.RAST.CDS.4892 and Pseudomonas_E_sp._S36_bc31__testmultiplegenomes.RAST.CDS.3574 and Pseudomonas_E_sp._S36_bc31__testmultiplegenomes.RAST.CDS.3255 and Pseudomonas_E_sp._S36_bc31__testmultiplegenomes.RAST.CDS.4408 and Pseudomonas_E_sp._S36_bc31__testmultiplegenomes.RAST.CDS.4120 and Pseudomonas_E_sp._S36_bc31__testmultiplegenomes.RAST.CDS.4903 and Pseudomonas_E_sp._S36_bc31__testmultiplegenomes.RAST.CDS.2123 and Pseudomonas_E_sp._S36_bc31__testmultiplegenomes.RAST.CDS.5634 and Pseudomonas_E_sp._S36_bc31__testmultiplegenomes.RAST.CDS.4878 and Pseudomonas_E_sp._S36_bc31__testmultiplegenomes.RAST.CDS.3741 and Pseudomonas_E_sp._S36_bc31__testmultiplegenomes.RAST.CDS.3059 and Pseudomonas_E_sp._S36_bc31__testmultiplegenomes.RAST.CDS.5113 and Pseudomonas_E_sp._S36_bc31__testmultiplegenomes.RAST.CDS.4814 and Pseudomonas_E_sp._S36_bc31__testmultiplegenomes.RAST.CDS.4899 and (Pseudomonas_E_sp._S36_bc31__testmultiplegenomes.RAST.CDS.3163 or Pseudomonas_E_sp._S36_bc31__testmultiplegenomes.RAST.CDS.3256) and Pseudomonas_E_sp._S36_bc31__testmultiplegenomes.RAST.CDS.5286 and Pseudomonas_E_sp._S36_bc31__testmultiplegenomes.RAST.CDS.4898 and Pseudomonas_E_sp._S36_bc31__testmultiplegenomes.RAST.CDS.4884 and Pseudomonas_E_sp._S36_bc31__testmultiplegenomes.RAST.CDS.4872 and Pseudomonas_E_sp._S36_bc31__testmultiplegenomes.RAST.CDS.3743 and Pseudomonas_E_sp._S36_bc31__testmultiplegenomes.RAST.CDS.4885 and Pseudomonas_E_sp._S36_bc31__testmultiplegenomes.RAST.CDS.5114 and Pseudomonas_E_sp._S36_bc31__testmultiplegenomes.RAST.CDS.3572 and Pseudomonas_E_sp._S36_bc31__testmultiplegenomes.RAST.CDS.4883 and Pseudomonas_E_sp._S36_bc31__testmultiplegenomes.RAST.CDS.4863 and Pseudomonas_E_sp._S36_bc31__testmultiplegenomes.RAST.CDS.2000 and Pseudomonas_E_sp._S36_bc31__testmultiplegenomes.RAST.CDS.5007 and Pseudomonas_E_sp._S36_bc31__testmultiplegenomes.RAST.CDS.4871 and Pseudomonas_E_sp._S36_bc31__testmultiplegenomes.RAST.CDS.4901 and Pseudomonas_E_sp._S36_bc31__testmultiplegenomes.RAST.CDS.4896 and Pseudomonas_E_sp._S36_bc31__testmultiplegenomes.RAST.CDS.5293 and Pseudomonas_E_sp._S36_bc31__testmultiplegenomes.RAST.CDS.393 and Pseudomonas_E_sp._S36_bc31__testmultiplegenomes.RAST.CDS.4905 and (Pseudomonas_E_sp._S36_bc31__testmultiplegenomes.RAST.CDS.3093 or Pseudomonas_E_sp._S36_bc31__testmultiplegenomes.RAST.CDS.3094) and Pseudomonas_E_sp._S36_bc31__testmultiplegenomes.RAST.CDS.4127 and Pseudomonas_E_sp._S36_bc31__testmultiplegenomes.RAST.CDS.4128 and Pseudomonas_E_sp._S36_bc31__testmultiplegenomes.RAST.CDS.4904 and Pseudomonas_E_sp._S36_bc31__testmultiplegenomes.RAST.CDS.4890 and Pseudomonas_E_sp._S36_bc31__testmultiplegenomes.RAST.CDS.4900 and Pseudomonas_E_sp._S36_bc31__testmultiplegenomes.RAST.CDS.2005 and Pseudomonas_E_sp._S36_bc31__testmultiplegenomes.RAST.CDS.2972 and Pseudomonas_E_sp._S36_bc31__testmultiplegenomes.RAST.CDS.4887 and Pseudomonas_E_sp._S36_bc31__testmultiplegenomes.RAST.CDS.5782 and Pseudomonas_E_sp._S36_bc31__testmultiplegenomes.RAST.CDS.4893 and Pseudomonas_E_sp._S36_bc31__testmultiplegenomes.RAST.CDS.3056 and Pseudomonas_E_sp._S36_bc31__testmultiplegenomes.RAST.CDS.5433 and (Pseudomonas_E_sp._S36_bc31__testmultiplegenomes.RAST.CDS.3016 or Pseudomonas_E_sp._S36_bc31__testmultiplegenomes.RAST.CDS.3017) and Pseudomonas_E_sp._S36_bc31__testmultiplegenomes.RAST.CDS.4877) or Pseudomonas_E_sp._S36_bc31__testmultiplegenomes.RAST.CDS.2953 or Pseudomonas_E_sp._S36_bc31__testmultiplegenomes.RAST.CDS.5230 or Pseudomonas_E_sp._S36_bc31__testmultiplegenomes.RAST.CDS.4870 or Pseudomonas_E_sp._S36_bc31__testmultiplegenomes.RAST.CDS.4873 | -
DNA replication | → dnarep | cytosol | - | Pseudomonas_E_sp._S36_bc31__testmultiplegenomes.RAST.CDS.667 or (Pseudomonas_E_sp._S36_bc31__testmultiplegenomes.RAST.CDS.4913 and Pseudomonas_E_sp._S36_bc31__testmultiplegenomes.RAST.CDS.2203 and Pseudomonas_E_sp._S36_bc31__testmultiplegenomes.RAST.CDS.4158 and Pseudomonas_E_sp._S36_bc31__testmultiplegenomes.RAST.CDS.4156 and Pseudomonas_E_sp._S36_bc31__testmultiplegenomes.RAST.CDS.65 and Pseudomonas_E_sp._S36_bc31__testmultiplegenomes.RAST.CDS.3742 and Pseudomonas_E_sp._S36_bc31__testmultiplegenomes.RAST.CDS.6029 and Pseudomonas_E_sp._S36_bc31__testmultiplegenomes.RAST.CDS.5005 and Pseudomonas_E_sp._S36_bc31__testmultiplegenomes.RAST.CDS.6118 and (Pseudomonas_E_sp._S36_bc31__testmultiplegenomes.RAST.CDS.2955 or Pseudomonas_E_sp._S36_bc31__testmultiplegenomes.RAST.CDS.2956) and Pseudomonas_E_sp._S36_bc31__testmultiplegenomes.RAST.CDS.2566 and Pseudomonas_E_sp._S36_bc31__testmultiplegenomes.RAST.CDS.2565 and Pseudomonas_E_sp._S36_bc31__testmultiplegenomes.RAST.CDS.2208 and Pseudomonas_E_sp._S36_bc31__testmultiplegenomes.RAST.CDS.4159) or Pseudomonas_E_sp._S36_bc31__testmultiplegenomes.RAST.CDS.290 or Pseudomonas_E_sp._S36_bc31__testmultiplegenomes.RAST.CDS.3090 or Pseudomonas_E_sp._S36_bc31__testmultiplegenomes.RAST.CDS.4813 | -
RNA transcription | → rnatrans | cytosol | - | Pseudomonas_E_sp._S36_bc31__testmultiplegenomes.RAST.CDS.4907 and (Pseudomonas_E_sp._S36_bc31__testmultiplegenomes.RAST.CDS.3083 or Pseudomonas_E_sp._S36_bc31__testmultiplegenomes.RAST.CDS.3084) and (Pseudomonas_E_sp._S36_bc31__testmultiplegenomes.RAST.CDS.4875 or Pseudomonas_E_sp._S36_bc31__testmultiplegenomes.RAST.CDS.4874 or Pseudomonas_E_sp._S36_bc31__testmultiplegenomes.RAST.CDS.4876) and (Pseudomonas_E_sp._S36_bc31__testmultiplegenomes.RAST.CDS.4875 or Pseudomonas_E_sp._S36_bc31__testmultiplegenomes.RAST.CDS.4874 or Pseudomonas_E_sp._S36_bc31__testmultiplegenomes.RAST.CDS.4876) and Pseudomonas_E_sp._S36_bc31__testmultiplegenomes.RAST.CDS.3318 and Pseudomonas_E_sp._S36_bc31__testmultiplegenomes.RAST.CDS.4160 and Pseudomonas_E_sp._S36_bc31__testmultiplegenomes.RAST.CDS.4812 and Pseudomonas_E_sp._S36_bc31__testmultiplegenomes.RAST.CDS.6094 | -
enterochelin synthase | 3 (2,3-Dihydroxybenzoyl)adenylate + 3 L-seryl-AMP ⇌ 9 H+ + 6 AMP + Enterochelin | cytosol | - | Pseudomonas_E_sp._S36_bc31__testmultiplegenomes.RAST.CDS.5929 | -
4 amino 4 deoxy alpha L arabinopyranosyl ditrans octacis undecaprenyl phosphate lipid IVA 4 amino 4 deoxy beta L arabinopyranosyltransferase | 2,3,2'3'-Tetrakis(beta-hydroxymyristoyl)-D-glucosaminyl-1,6-beta-D-glucosamine 1,4'-bisphosphate + Undecaprenyl phosphate alpha-L-Ara4N ⇌ (2Z,6Z,10Z,14Z,18Z,22Z,26Z,30Z,34E,38E)-3,7,11,15,19,23,27,31,35,39,43-undecamethyltetratetraconta-2,6,10,14,18,22,26,30,34,38,42-undecaen-1-yl phosphate + Lipid IIA | cytosol | 2.4.2.43 | Pseudomonas_E_sp._S36_bc31__testmultiplegenomes.RAST.CDS.1161 | -
biotin carboxyl carrier protein carbon dioxide ligase ADP forming | ATP + Bicarbonate + Holocarboxylase (biotin covalent bound to Lys residue of apoC) → H+ + ADP + Phosphate + Apocarboxylase (Lys residue) | cytosol | 6.3.4.14 | Pseudomonas_E_sp._S36_bc31__testmultiplegenomes.RAST.CDS.3475 and Pseudomonas_E_sp._S36_bc31__testmultiplegenomes.RAST.CDS.4864 and Pseudomonas_E_sp._S36_bc31__testmultiplegenomes.RAST.CDS.3476 | -
Acetyl CoA carbon dioxide ligase ADP forming | Acetyl-CoA + Apocarboxylase (Lys residue) → Malonyl CoA + Holocarboxylase (biotin covalent bound to Lys residue of apoC) | cytosol | 6.4.1.2 | Pseudomonas_E_sp._S36_bc31__testmultiplegenomes.RAST.CDS.2106 and Pseudomonas_E_sp._S36_bc31__testmultiplegenomes.RAST.CDS.2954 | -